Vitamin B6 metabolism in Escherichia coli (strain ATCC 33849 / DSM 4235 / NCIB 12045 / K12 / DH1)
Subsystem of Path2Models BMID000000142406, a genome-scale metabolic model of Escherichia coli (strain ATCC 33849 / DSM 4235 / NCIB 12045 / K12 / DH1). It holds 24 reactions and 19 genes.
The model assigns no subsystems; reactions are grouped by the KEGG pathway of their KEGG reaction, so a group may be only a fragment of its pathway. Arrows are two-way because the pipeline did not curate directions.

- H2O + pyridoxamine 5'-phosphate(1-) + dioxygen ⇌ NH4(+) + pyridoxal 5'-phosphate + hydrogen peroxide in the intracellular. Pyridoxamine-5'-phosphate:oxygen oxidoreductase (deaminating) (EC 1.4.3.5), encoded by EcDH1_2002 or MetaCyc_GJMW_2049_MONOMER. KEGG R00277.
- H2O + dioxygen + pyridoxaminium(1+) ⇌ NH4(+) + hydrogen peroxide + pyridoxal in the intracellular. Pyridoxamine:oxygen oxidoreductase (deaminating) (EC 1.4.3.5), encoded by EcDH1_2002. KEGG R01710.
- H(+) + 2-(acetamidomethylidene)succinate(2-) + 2 H2O ⇌ CO(2) + NH4(+) + 4-oxobutanoate + acetate in the intracellular. 2-(Acetamidomethylene)succinate amidohydrolase (deaminating, decarboxylating) (EC 3.5.1.29), no gene assigned. KEGG R01649.
- 2 H(+) + (2S)-2-amino-3-oxo-4-(phosphonatooxy)butanoate ⇌ 3-ammonio-2-oxopropyl phosphate(1-) + CO(2) in the intracellular. R07406 (EC 1.1.1.262), no gene assigned. KEGG R07406.
- H(+) + 2 H2O + pyridoxine 5'-phosphate(2-) + phosphate ⇌ 3-ammonio-2-oxopropyl phosphate(1-) + 1-deoxy-D-xylulose 5-phosphate(2-) in the intracellular. pyridoxine 5'-phosphate synthase (EC 2.6.99.2), encoded by EcDH1_1104 or MetaCyc_GJMW_1133_MONOMER. KEGG R05838.
- H(+) + 5-hydroxy-6-methylpyridine-3,4-dicarboxylate ⇌ CO(2) + 5-hydroxy-6-methylpyridine-3-carboxylate in the intracellular. 3-Hydroxy-2-methylpyridine-4,5-dicarboxylate 4-carboxy-lyase (EC 4.1.1.51), no gene assigned. KEGG R03461.
- 5-hydroxy-6-methylpyridine-3-carboxylate + dioxygen + NADPH ⇌ 2-(acetamidomethylidene)succinate(2-) + NADP(+) in the intracellular. 3-hydroxy-2-methylpyridine-5-carboxylate,NADPH:oxygen oxidoreductase (decyclizing) (EC 1.14.12.4), no gene assigned. KEGG R03386.
- H(+) + pyridoxal + NADPH ⇌ pyridoxine + NADP(+) in the intracellular. Pyridoxine:NADP+ 4-oxidoreductase (EC 1.1.1.65), encoded by EcDH1_2002. KEGG R01708.
- H(+) + pyridoxine 5'-phosphate(2-) + ADP ⇌ ATP + pyridoxine in the intracellular. ATP:pyridoxine 5'-phosphotransferase (EC 2.7.1.-, 2.7.1.35), encoded by EcDH1_1243 or EcDH1_2004 or MetaCyc_GJMW_1272_MONOMER. KEGG R01909.
- dioxygen + pyridoxine ⇌ hydrogen peroxide + pyridoxal in the intracellular. Pyridoxine:oxygen oxidoreductase (deaminating) (EC 1.1.3.12, 1.4.3.5), encoded by EcDH1_2002 or MetaCyc_GJMW_3364_MONOMER. KEGG R01711.
- H(+) + pyridoxal 5'-phosphate + ADP ⇌ ATP + pyridoxal in the intracellular. ATP:pyridoxal 5'-phosphotransferase (EC 2.7.1.35), encoded by EcDH1_1243 or EcDH1_2004 or MetaCyc_GJMW_1272_MONOMER or MetaCyc_GJMW_2051_MONOMER. KEGG R00174.
- pyridoxal + phosphate ⇌ pyridoxal 5'-phosphate + H2O in the intracellular. pyridoxal-5'-phosphate phosphohydrolase (EC 3.1.3.74), encoded by EcDH1_1243 or EcDH1_2004. KEGG R00173.
- dioxygen + pyridoxine 5'-phosphate(2-) ⇌ pyridoxal 5'-phosphate + hydrogen peroxide in the intracellular. Pyridoxine 5-phosphate:oxygen oxidoreductase (EC 1.4.3.5), encoded by EcDH1_2002 or MetaCyc_GJMW_2049_MONOMER. KEGG R00278.
- H(+) + NADH(2-) + 4-pyridoxolactone ⇌ pyridoxal + NAD(+) in the intracellular. Pyridoxal:NAD+ 4-oxidoreductase (EC 1.1.1.107), encoded by MetaCyc_GJMW_2603_MONOMER. KEGG R01707.
- 2 H(+) + NADH(2-) + (2S)-2-amino-3-oxo-4-(phosphonatooxy)butanoate ⇌ 4-(phosphonooxy)-L-threonine + NAD(+) in the intracellular. NAD-dependent threonine 4-phosphate dehydrogenase (EC 1.1.1.262), encoded by EcDH1_3547 or MetaCyc_GJMW_3625_MONOMER. KEGG R05681.
- H(+) + NADH(2-) + (R)-3-hydroxy-2-oxo-4-(phosphonatoooxy)butanoate ⇌ 4-O-phosphonato-D-erythronate(3-) + NAD(+) in the intracellular. 4-phospho-D-erythronate:NAD+ 2-oxidoreductase (EC 1.1.1.290), encoded by EcDH1_1336 or MetaCyc_GJMW_1372_MONOMER. KEGG R04210.
- H2O + D-erythrose 4-phosphate(2-) + NAD(+) ⇌ 2 H(+) + NADH(2-) + 4-O-phosphonato-D-erythronate(3-) in the intracellular. D-erythrose 4-phosphate:NAD+ oxidoreductase (EC 1.2.1.72), encoded by EcDH1_0766 or MetaCyc_GJMW_780_MONOMER. KEGG R01825.
- H2O + 4-(phosphonooxy)-L-threonine ⇌ 4-hydroxy-L-threonine + phosphate in the intracellular. O-Phospho-4-hydroxy-L-threonine phospho-lyase (adding water) (EC 4.2.3.1), encoded by EcDH1_3592. KEGG R05086.
- 2-oxoglutarate + 4-(phosphonooxy)-L-threonine ⇌ (R)-3-hydroxy-2-oxo-4-(phosphonatoooxy)butanoate + L-glutamate in the intracellular. O-Phospho-4-hydroxy-L-threonine:2-oxoglutarate aminotransferase (EC 2.6.1.52), encoded by EcDH1_2736 or MetaCyc_GJMW_2787_MONOMER. KEGG R05085.
- pyruvate + pyridoxaminium(1+) ⇌ pyridoxal + L-alanine zwitterion in the intracellular. Pyridoxamine:pyruvate aminotransferase (EC 2.6.1.30), no gene assigned. KEGG R01712.
- H2O + pyridoxine 5'-phosphate(2-) ⇌ pyridoxine + phosphate in the intracellular. pyridoxine-5'-phosphate phosphohydrolase (EC 3.1.3.74), encoded by EcDH1_1243 or EcDH1_2004. KEGG R01911.
- H(+) + pyridoxamine 5'-phosphate(1-) + ADP ⇌ ATP + pyridoxaminium(1+) in the intracellular. ATP:pyridoxal 5'-phosphotransferase (EC 2.7.1.35), encoded by EcDH1_1243 or EcDH1_2004 or MetaCyc_GJMW_2051_MONOMER. KEGG R02493.
- H2O + pyridoxamine 5'-phosphate(1-) ⇌ pyridoxaminium(1+) + phosphate in the intracellular. pyridoxamine-5'-phosphate phosphohydrolase (EC 3.1.3.74), encoded by EcDH1_1243 or EcDH1_2004. KEGG R02494.
- H(+) + 4-pyridoxate ⇌ 4-pyridoxolactone + H2O in the intracellular. 4-Pyridoxolactone lactonohydrolase (EC 3.1.1.27), no gene assigned. KEGG R02992.